One subsystem of CLasFL17_M13 (cristalzucsd/Liberibacter), a genome-scale metabolic model of an organism or community that the file does not name: 10 reactions and 4 genes.

1. GTP cyclohydrolase I, EC 3.5.4.16
   H2O + GTP => H+ + Formate + 2-Amino-4-hydroxy-6-(erythro-1,2,3-trihydroxypropyl)dihydropteridine triphosphate  (unknownCompartment1)
   Genes: VBICanLib130745_0813 or VBICanLib130745_0813

2. Dihydroneopterin triphosphate pyrophosphatase, EC 3.6.1.67
   H2O + 2-Amino-4-hydroxy-6-(erythro-1,2,3-trihydroxypropyl)dihydropteridine triphosphate => H+ + Diphosphate + Dihydroneopterin monophosphate  (unknownCompartment1)
   Genes: VBICanLib130745_0224

3. Dihydroneopterin monophosphate dephosphorylase, EC 3.6.1, 3.6.1.-
   H2O + Dihydroneopterin monophosphate => Phosphate + Dihydroneopterin  (unknownCompartment1)

4. Dihydroneopterin aldolase
   Dihydroneopterin => Glycolaldehyde + 2 Amino 4 hydroxy 6 hydroxymethyl 7 8 dihydropteridine  (unknownCompartment1)

5. 2-amino-4-hydroxy-6-hydroxymethyldihydropteridine diphosphokinase
   ATP + 2 Amino 4 hydroxy 6 hydroxymethyl 7 8 dihydropteridine => H+ + AMP + 2 Amino 4 hydroxy 6 hydroxymethyl 7 8 dihydropteridine diphosphate  (unknownCompartment1)
   Genes: VBICanLib130745_1106

6. Dihydropteroate synthase, EC 2.5.1.15
   4-Aminobenzoate + 2 Amino 4 hydroxy 6 hydroxymethyl 7 8 dihydropteridine diphosphate => Diphosphate + Dihydropteroate  (unknownCompartment1)

7. Dihydrofolate synthase, EC 6.3.2.12, 6.3.2.17
   ATP + L-Glutamate + Dihydropteroate => H+ + ADP + Phosphate + 7,8-Dihydrofolate  (unknownCompartment1)
   Genes: VBICanLib130745_0419

8. Glycolaldehyde dehydrogenase, EC 1.2.1.21
   H2O + NAD+ + Glycolaldehyde => 2 H+ + NADH + Glycolate  (unknownCompartment1)

9. PABB, EC 2.6.1.85
   Ammonium + Chorismate => H2O + 4-amino-4-deoxychorismate  (unknownCompartment1)

10. 4-aminobenzoate synthase, EC 4.1.3.38
   4-amino-4-deoxychorismate => H+ + Pyruvate + 4-Aminobenzoate  (unknownCompartment1)

Subsystem: Folate Biosynthesis